AGORA2 Helicobacter pylori GAM246Ai: Cell wall biosynthesis
Organism: Helicobacter pylori GAM246Ai
36 reactions and 25 genes.
Reactions are grouped by the subsystem they have in other AGORA2 strains.

1. R07384
   CMP + 2 H+ + Plasmenylethanolamine <=> 1-Alkenyl-2-acylglycerol + CDP-ethanolamine(1-)  (cytoplasm)
   Genes: HMPREF1409_RS09355 or WP_001947750.1
   MetaNetX MNXR17268

2. Ethanolamine ammonia-lyase, EC 4.3.1.7
   Ethanolamine => Acetaldehyde + Ammonium  (cytoplasm)
   Genes: HMPREF1409_RS10055 or WP_000893864.1
   Rhea 15316; KEGG R00749; MetaNetX MNXR97968

3. glucosamine-1-phosphate N-acetyltransferase, EC 2.3.1.157
   Acetyl-CoA + D-Glucosamine 1-phosphate => N-Acetyl-D-glucosamine 1-phosphate + CoA + H+  (cytoplasm)
   Genes: 1159037.3.1395_5_4.peg
   MetaNetX MNXR2417

4. glutamine synthetase (uaaAgld), EC 6.3.1.2
   ATP + Ammonium + Undecaprenyl-diphospho-N-acetylmuramoyl-(N-acetylglucosamine)-L-alanyl-D-glutamyl-L-lysyl-D-alanyl-D-alanine => ADP + H+ + phosphate + Undecaprenyl-diphospho-N-acetylmuramoyl-(N-acetylglucosamine)-L-alanyl-D-glutaminyl-L-lysyl-D-alanyl-D-alanine  (cytoplasm)
   Genes: HMPREF1409_RS09435
   MetaNetX MNXR83019

5. Hexadecanoyl(palmitoyl)-glycerol-3-phosphate O-acyltransferase
   Glycerol 3-phosphate + fa6coa,Iso-C16:0 CoA Isohexadecanoyl-CoA <=> 1-hexadecanoyl-sn-glycerol 3-phosphate + CoA  (cytoplasm)
   Genes: WP_001874782.1 or (HMPREF1409_RS10465 and HMPREF1409_RS05070)
   MetaNetX MNXR80496

6. phosphoglucosamine mutase, EC 5.4.2.10
   D-Glucosamine 1-phosphate <=> D-Glucosamine 6-phosphate  (cytoplasm)
   Genes: 1159037.3.1051_3.peg or 1159037.3.540_3.peg
   MetaNetX MNXR4183

7. Stearoyl-glycerol-3-phosphate O-acyltransferase
   Glycerol 3-phosphate + Stearoyl-CoA (n-C18:0CoA) => 1-octadecanoyl-sn-glycerol 3-phosphate + CoA  (cytoplasm)
   Genes: WP_001874782.1 or (HMPREF1409_RS05070 and HMPREF1409_RS10465)
   MetaNetX MNXR92341

8. Tetradecanoyl-CoA(myristoyl)-glycerol-3-phosphate O-acyltransferase
   Glycerol 3-phosphate + Tetradecanoyl-CoA (n-C14:0CoA) <=> 1-tetradecanoyl-sn-glycerol 3-phosphate + CoA  (cytoplasm)
   Genes: WP_001874782.1 or (HMPREF1409_RS10465 and HMPREF1409_RS05070)
   MetaNetX MNXR28660

9. DTDP-4-Dehydrorhamnose 3, 5-Epimerase, EC 5.1.3.13
   dTDP-4-dehydro-6-deoxy-alpha-D-glucose(2-) => dTDP-4-dehydro-6-deoxy-L-mannose(2-)  (cytoplasm)
   MetaNetX MNXR74752

10. myristoyl-lipoteichoic acid synthesis (n=24), linked, N-acetylglucosamine substituted, EC 2.7.8.-
   Myristoyllipoteichoic acid (n=24), linked, unsubstituted + 24 UDP-N-acetyl-alpha-D-glucosamine(2-) <=> 24 H+ + Myristoyllipoteichoic acid (n=24), linked, N-acetyl-D-glucosamine + 24 UDP  (cytoplasm)
   Genes: HMPREF1409_RS05900
   MetaNetX MNXR67455

11. palmitoyl-lipoteichoic acid synthesis (n=24), linked, N-acetylglucosamine substituted, EC 2.7.8.-
   Palmitoyllipoteichoic acid (n=24), linked, unsubstituted + 24 UDP-N-acetyl-alpha-D-glucosamine(2-) <=> 24 H+ + Palmitoyllipoteichoic acid (n=24), linked, N-acetyl-D-glucosamine + 24 UDP  (cytoplasm)
   Genes: HMPREF1409_RS05900
   MetaNetX MNXR67454

12. stearoyl-lipoteichoic acid synthesis (n=24), linked, N-acetylglucosamine substituted, EC 2.7.8.-
   Stearoyllipoteichoic acid (n=24), linked, unsubstituted + 24 UDP-N-acetyl-alpha-D-glucosamine(2-) <=> 24 H+ + Stearoyllipoteichoic acid (n=24), linked, N-acetyl-D-glucosamine + 24 UDP  (cytoplasm)
   Genes: HMPREF1409_RS05900
   MetaNetX MNXR67456

13. anteisopentadecanoyl-lipoteichoic acid synthesis (n=24), linked, N-acetylglucosamine substituted, EC 2.7.8.-
   Anteisopentadecanoyllipoteichoic acid (n=24), linked, unsubstituted + 24 UDP-N-acetyl-alpha-D-glucosamine(2-) <=> Anteisopentadecanoyllipoteichoic acid (n=24), linked, N-acetyl-D-glucosamine + 24 H+ + 24 UDP  (cytoplasm)
   Genes: HMPREF1409_RS05900
   MetaNetX MNXR67461

14. anteisoheptadecanoyl-lipoteichoic acid synthesis (n=24), linked, N-acetylglucosamine substituted, EC 2.7.8.-
   Anteisoheptadecanoyllipoteichoic acid (n=24), linked, unsubstituted + 24 UDP-N-acetyl-alpha-D-glucosamine(2-) <=> Anteisoheptadecanoyllipoteichoic acid (n=24), linked, N-acetyl-D-glucosamine + 24 H+ + 24 UDP  (cytoplasm)
   Genes: HMPREF1409_RS05900
   MetaNetX MNXR67458

15. isotetradecanoyl-lipoteichoic acid synthesis (n=24), linked, N-acetylglucosamine substituted, EC 2.7.8.-
   Isotetradecanoyllipoteichoic acid (n=24), linked, unsubstituted + 24 UDP-N-acetyl-alpha-D-glucosamine(2-) <=> 24 H+ + Isotetradecanoyllipoteichoic acid (n=24), linked, N-acetyl-D-glucosamine + 24 UDP  (cytoplasm)
   Genes: HMPREF1409_RS05900
   MetaNetX MNXR67459

16. isopentadecanoyl-lipoteichoic acid synthesis (n=24), linked, N-acetylglucosamine substituted, EC 2.7.8.-
   Isopentadecanoyllipoteichoic acid (n=24), linked, unsubstituted + 24 UDP-N-acetyl-alpha-D-glucosamine(2-) <=> 24 H+ + Isopentadecanoyllipoteichoic acid (n=24), linked, N-acetyl-D-glucosamine + 24 UDP  (cytoplasm)
   Genes: HMPREF1409_RS05900
   MetaNetX MNXR67460

17. isohexadecanoyl-lipoteichoic acid synthesis (n=24), linked, N-acetylglucosamine substituted, EC 2.7.8.-
   Isohexadecanoyllipoteichoic acid (n=24), linked, unsubstituted + 24 UDP-N-acetyl-alpha-D-glucosamine(2-) <=> 24 H+ + Isohexadecanoyllipoteichoic acid (n=24), linked, N-acetyl-D-glucosamine + 24 UDP  (cytoplasm)
   Genes: HMPREF1409_RS05900
   MetaNetX MNXR67462

18. isoheptadecanoyl-lipoteichoic acid synthesis (n=24), linked, N-acetylglucosamine substituted, EC 2.7.8.-
   Isoheptadecanoyllipoteichoic acid (n=24), linked, unsubstituted + 24 UDP-N-acetyl-alpha-D-glucosamine(2-) <=> 24 H+ + Isoheptadecanoyllipoteichoic acid (n=24), linked, N-acetyl-D-glucosamine + 24 UDP  (cytoplasm)
   Genes: HMPREF1409_RS05900
   MetaNetX MNXR67457

19. UDP-N-acetylenolpyruvoylglucosamine reductase, EC 1.1.1.158
   H+ + NADPH + UDP-N-acetyl-3-O-(1-carboxyvinyl)-D-glucosamine => NADP+ + UDP-N-acetylmuramate  (cytoplasm)
   Genes: HMPREF1409_RS09965 or WP_001947842.1
   MetaNetX MNXR55988

20. UDP-N-acetylmuramoyl-L-alanine synthetase, EC 6.3.2.8
   L-alanine + ATP + UDP-N-acetylmuramate => ADP + H+ + phosphate + UDP-N-acetylmuramoyl-L-alanine  (cytoplasm)
   Genes: HMPREF1409_RS08895 or WP_001937503.1
   MetaNetX MNXR55986

21. UDP-N-acetylmuramoyl-L-alanyl-D-glutamate synthetase, EC 6.3.2.9
   ATP + D-Glutamate + UDP-N-acetylmuramoyl-L-alanine => ADP + H+ + phosphate + UDP-N-acetylmuramoyl-L-alanyl-D-glutamate  (cytoplasm)
   Genes: WP_001947751.1 or HMPREF1409_RS09360
   MetaNetX MNXR5205

22. UDP-N-acetylmuramoyl-L-alanyl-D-glutamate:L-lysine ligase
   ATP + L-lysine + UDP-N-acetylmuramoyl-L-alanyl-D-glutamate <=> ADP + H+ + phosphate + UDP-N-acetylmuramoyl-L-alanyl-alpha-D-glutamyl-L-lysine  (cytoplasm)
   Genes: HMPREF1409_RS03850 or WP_000816544.1

23. UDP-N-acetylmuramoyl-L-alanyl-D-glutamyl-meso-2,6-diaminopimelate synthetase, EC 6.3.2.13
   meso-2,6-Diaminoheptanedioate + ATP + UDP-N-acetylmuramoyl-L-alanyl-D-glutamate => ADP + H+ + phosphate + UDP-N-acetylmuramoyl-L-alanyl-D-gamma-glutamyl-meso-2,6-diaminopimelate  (cytoplasm)
   Genes: HMPREF1409_RS10385
   MetaNetX MNXR5186

24. UDP-N-acetylmuramoyl-L-alanyl-D-glutamyl-meso-2,6-diaminopimeloyl-D-alanyl-D-alanine synthetase, EC 6.3.2.15
   D-Alanyl-D-alanine + ATP + UDP-N-acetylmuramoyl-L-alanyl-D-gamma-glutamyl-meso-2,6-diaminopimelate => ADP + H+ + phosphate + UDP-N-acetylmuramoyl-L-alanyl-D-glutamyl-meso-2,6-diaminopimeloyl-D-alanyl-D-alanine  (cytoplasm)
   MetaNetX MNXR5251

25. phospho-N-acetylmuramoyl-pentapeptide-transferase (meso-2,6-diaminopimelate), EC 2.7.8.13
   Undecaprenyl phosphate + UDP-N-acetylmuramoyl-L-alanyl-D-glutamyl-meso-2,6-diaminopimeloyl-D-alanyl-D-alanine => Undecaprenyl-diphospho-N-acetylmuramoyl-L-alanyl-D-glutamyl-meso-2,6-diaminopimeloyl-D-alanyl-D-alanine + UMP  (cytoplasm)
   Genes: WP_001947750.1 or HMPREF1409_RS09355
   MetaNetX MNXR4101

26. UDP-N-acetylglucosamine-N-acetylmuramyl-(pentapeptide)pyrophosphoryl-undecaprenol N-acetylglucosamine transferase, EC 2.4.1.227
   UDP-N-acetyl-alpha-D-glucosamine(2-) + Undecaprenyl-diphospho-N-acetylmuramoyl-L-alanyl-D-glutamyl-meso-2,6-diaminopimeloyl-D-alanyl-D-alanine => H+ + Undecaprenyl-diphospho-N-acetylmuramoyl-(N-acetylglucosamine)-L-ala-D-glu-meso-2,6-diaminopimeloyl-D-ala-D-ala + UDP  (cytoplasm)
   Genes: HMPREF1409_RS06290 or WP_025449111.1
   MetaNetX MNXR55985

27. glutamine synthetase (uaagmda), EC 6.3.1.2
   ATP + Ammonium + Undecaprenyl-diphospho-N-acetylmuramoyl-(N-acetylglucosamine)-L-ala-D-glu-meso-2,6-diaminopimeloyl-D-ala-D-ala => ADP + H+ + phosphate + Undecaprenyl-diphospho-N-acetylmuramoyl-(N-acetylglucosamine)-L-alanyl-D-glutaminyl-meso-2,6-diaminopimeloyl-D-alanyl-D-alanine  (cytoplasm)
   Genes: HMPREF1409_RS09435
   MetaNetX MNXR83021

28. Peptidoglycan subunit synthesis
   Peptidoglycan polymer (n-1 subunits) + H+ + Undecaprenyl-diphospho-N-acetylmuramoyl-(N-acetylglucosamine)-L-ala-D-glu-meso-2,6-diaminopimeloyl-D-ala-D-ala => Peptidoglycan polymer (n subunits) + CO2 + Undecaprenyl diphosphate  (cytoplasm)
   MetaNetX MNXR67415

29. undecaprenyl-diphosphatase, EC 3.6.1.27
   H2O + Undecaprenyl diphosphate => H+ + phosphate + Undecaprenyl phosphate  (cytoplasm)
   MetaNetX MNXR55989

30. UDP-N-acetylglucosamine:undecaprenylphosphate N-acetylglucosamine -1-phosphate transferase, EC 2.7.8.33
   UDP-N-acetyl-alpha-D-glucosamine(2-) + Undecaprenyl phosphate => UMP + Undecaprenyl diphospho N-acetyl-glucosamine  (cytoplasm)
   Genes: HMPREF1409_RS05900
   MetaNetX MNXR81467

31. phospho-N-acetylmuramoyl-pentapeptide-transferase (gamma-glutamate), EC 2.7.8.13
   UDP-N-acetylmuramoyl-L-alanyl-gamma-D-glutamyl-L-lysyl-D-alanyl-D-alanine + Undecaprenyl phosphate => Undecaprenyl-diphospho-N-acetylmuramoyl-L-alanyl-gamma-D-glutamyl-L-lysyl-D-alanyl-D-alanine + UMP  (cytoplasm)
   Genes: HMPREF1409_RS09355 or WP_001947750.1
   MetaNetX MNXR55822

32. UDP-N-acetylglucosamine-N-acetylmuramyl-(pentapeptide)pyrophosphoryl-undecaprenol N-acetylglucosamine transferase, EC 2.4.1.227
   Undecaprenyl-diphospho-N-acetylmuramoyl-L-alanyl-gamma-D-glutamyl-L-lysyl-D-alanyl-D-alanine + UDP-N-acetyl-alpha-D-glucosamine(2-) => H+ + Undecaprenyl-diphospho-N-acetylmuramoyl-(N-acetylglucosamine)-L-alanyl-gamma-D-glutamyl-L-lysyl-D-alanyl-D-alanine + UDP  (cytoplasm)
   Genes: WP_025449111.1 or HMPREF1409_RS06290
   MetaNetX MNXR55984

33. glutamine synthetase (uaaGgla), EC 6.3.1.2
   ATP + Ammonium + Undecaprenyl-diphospho-N-acetylmuramoyl-(N-acetylglucosamine)-L-alanyl-gamma-D-glutamyl-L-lysyl-D-alanyl-D-alanine => ADP + H+ + phosphate + Undecaprenyl-diphospho-N-acetylmuramoyl-(N-acetylglucosamine)-L-alanyl-D-isoglutaminyl-L-lysyl-D-alanyl-D-alanine  (cytoplasm)
   Genes: HMPREF1409_RS09435
   MetaNetX MNXR83020

34. UDP-N-acetylmuramate:NADP+ oxidoreductase
   H+ + NADH + UDP-N-acetyl-3-O-(1-carboxyvinyl)-D-glucosamine => NAD+ + UDP-N-acetylmuramate  (cytoplasm)
   Genes: WP_001947842.1

35. Undecaprenyl diphosphate synthase, EC 2.5.1.31
   Farnesyl diphosphate + 8 Isopentenyl diphosphate => 8 Diphosphate + Undecaprenyl diphosphate  (cytoplasm)
   Genes: HMPREF1409_RS08225
   MetaNetX MNXR55990

36. URFGTT, EC 2.1.1.-
   2-Octaprenyl-6-methoxy-1,4-benzoquinone + S-Adenosyl-L-methionine => 2-Octaprenyl-3-methyl-6-methoxy-1,4-benzoquinone + S-Adenosyl-L-homocysteine + H+  (cytoplasm)
   Genes: 1159037.3.704_13.peg
   MetaNetX MNXR56039